AGORA2 Enterococcus faecium 9730219 1: Glycerophospholipid metabolism
Organism: Enterococcus faecium 9730219 1
112 reactions and 20 genes.

- 14-methyl-hexa-decanoyl-ACP + CoA ⇌ acyl carrier protein + fa12coa,Anteiso-C17:0 CoA Anteisoheptadecanoyl-CoA in the cytosol. 14-methyl-hexa-decanoyl-ACP[acyl-carrier-protein] transferase (EC 2.3.1.180), encoded by SG7_RS04740 or SG7_RS11855.
- 2-methylbutanoyl-CoA(4-) + acyl carrier protein ⇌ 2-methylbutanoyl-ACP,2-methylbutyryl-ACP + CoA in the cytosol. 2-methylbutanoyl-CoA[acyl-carrier-protein] transferase (EC 2.3.1.180), encoded by SG7_RS04740 or SG7_RS11855.
- 12-methyl-tetra-decanoyl-ACP + CoA ⇌ acyl carrier protein + fa4coa,Anteiso-C15:0 CoA Anteisopentadecanoyl-CoA in the cytosol. 12-methyl-tetra-decanoyl-ACP[acyl-carrier-protein] transferase (EC 2.3.1.180), encoded by SG7_RS04740 or SG7_RS11855.
- acyl carrier protein + isobutyryl-CoA(4-) ⇌ 2-methylpropionyl-ACP,isobutyryl-ACP + CoA in the cytosol. 2-methylpropionyl-CoA[acyl-carrier-protein] transferase (EC 2.3.1.180), encoded by SG7_RS11855 or SG7_RS04740.
- 14-methyl-pentadecanoyl-ACP + CoA ⇌ acyl carrier protein + fa6coa,Iso-C16:0 CoA Isohexadecanoyl-CoA in the cytosol. 14-methyl-pentadecanoyl-ACP[acyl-carrier-protein] transferase (EC 2.3.1.180), encoded by SG7_RS04740 or SG7_RS11855.
- 15-methyl-hexa-decanoyl-ACP + CoA ⇌ acyl carrier protein + fa11coa, Iso-C17:0 CoA Isoheptadecanoyl-CoA in the cytosol. 15-methyl-hexa-decanoyl-ACP[acyl-carrier-protein] transferase (EC 2.3.1.180), encoded by SG7_RS11855 or SG7_RS04740.
- 13-methyl-tetra-decanoyl-ACP + CoA ⇌ acyl carrier protein + fa3coa,Iso-C15:0 CoA Isopentadecanoyl-CoA in the cytosol. 13-methyl-tetra-decanoyl-ACP[acyl-carrier-protein] transferase (EC 2.3.1.180), encoded by SG7_RS11855 or SG7_RS04740.
- 12-methyl-tridecanoyl-ACP + CoA ⇌ acyl carrier protein + fa1coa,Iso-C14:0 CoA Isotetradecanoyl-CoA in the cytosol. 12-methyl-tridecanoyl-ACP[acyl-carrier-protein] transferase (EC 2.3.1.180), encoded by SG7_RS11855 or SG7_RS04740.
- acyl carrier protein + Isovaleryl-CoA ⇌ 3-methylbutanoyl-ACP,isovaleryl-ACP + CoA in the cytosol. 3-methylbutanoyl-CoA[acyl-carrier-protein] transferase (EC 2.3.1.180), encoded by SG7_RS04740 or SG7_RS11855.
- CoA + Palmitoyl-ACP (n-C16:0ACP) ⇌ acyl carrier protein + Palmitoyl-CoA (n-C16:0CoA) in the cytosol. hexadecanoyl-ACP[acyl-carrier-protein] transferase (EC 2.3.1.180), encoded by SG7_RS11855 or SG7_RS04740.
- CoA + Octadecanoyl-ACP (n-C18:0ACP) ⇌ acyl carrier protein + Stearoyl-CoA (n-C18:0CoA) in the cytosol. stearyl-ACP[acyl-carrier-protein] transferase (EC 2.3.1.180), encoded by SG7_RS04740 or SG7_RS11855.
- CoA + Myristoyl-ACP (n-C14:0ACP) ⇌ acyl carrier protein + Tetradecanoyl-CoA (n-C14:0CoA) in the cytosol. tetradecanoyl-ACP[acyl-carrier-protein] transferase (EC 2.3.1.180), encoded by SG7_RS11855 or SG7_RS04740.
- 1-tetradecanoyl-sn-glycerol 3-phosphate + Tetradecanoyl-CoA (n-C14:0CoA) → CoA + 1,2-ditetradecanoyl-sn-glycerol 3-phosphate in the cytosol. myristoyl-1-acylglycerol-3-phosphate O-acyltransferase (EC 2.3.1.51), encoded by SG7_RS15195.
- CTP + H+ + 1,2-ditetradecanoyl-sn-glycerol 3-phosphate → CDP-1,2-ditetradecanoylglycerol + Diphosphate in the cytosol. CDP-diacylglycerol synthetase (n-C14:0) (EC 2.7.7.41), encoded by SG7_RS05585.
- CDP-1,2-ditetradecanoylglycerol + Glycerol 3-phosphate → CMP + H+ + Phosphatidylglycerophosphate (ditetradecanoyl, n-C14:0) in the cytosol. Phosphatidylglycerol synthase (n-C14:0) (EC 2.7.8.5), encoded by SG7_RS13550 or SG7_RS04895.
- 1-octadecanoyl-sn-glycerol 3-phosphate + Stearoyl-CoA (n-C18:0CoA) → CoA + 1,2-dioctadecanoyl-sn-glycerol 3-phosphate in the cytosol. stearoyl-1-acylglycerol-3-phosphate O-acyltransferase (EC 2.3.1.51), encoded by SG7_RS15195.
- CTP + H+ + 1,2-dioctadecanoyl-sn-glycerol 3-phosphate → CDP-1,2-dioctadecanoylglycerol + Diphosphate in the cytosol. CDP-diacylglycerol synthetase (n-C18:0) (EC 2.7.7.41), encoded by SG7_RS05585.
- CDP-1,2-dioctadecanoylglycerol + Glycerol 3-phosphate → CMP + H+ + Phosphatidylglycerophosphate (dioctadecanoyl, n-C18:0) in the cytosol. Phosphatidylglycerol synthase (n-C18:0) (EC 2.7.8.5), encoded by SG7_RS04895 or SG7_RS13550.
- H2O + Phosphatidylglycerophosphate (dioctadecanoyl, n-C18:0) → Phosphatidylglycerol (dioctadecanoyl, n-C18:0) + phosphate in the cytosol. phosphatidylglycerol phosphate phosphatase (n-C18:0) (EC 3.1.3.27), no gene assigned.
- 2 Phosphatidylglycerol (dioctadecanoyl, n-C18:0) ⇌ cardiolipin (tetraoctadecanoyl, n-C18:0) + Glycerol in the cytosol. stearoyl-cardiolipin synthase (EC 2.7.8.-), encoded by SG7_RS09165 or SG7_RS08465.
- 2 Phosphatidylglycerol (ditetradecanoyl, n-C14:0) ⇌ cardiolipin (tetratetradecanoyl, n-C14:0) + Glycerol in the cytosol. myristoyl-cardiolipin synthase (EC 2.7.8.-), encoded by SG7_RS08465 or SG7_RS09165.
- 2 Phosphatidylglycerol (dihexadecanoyl, n-C16:0) ⇌ cardiolipin (tetrahexadecanoyl, n-C16:0) + Glycerol in the cytosol. palmitoyl-cardiolipin synthase (EC 2.7.8.-), encoded by SG7_RS09165 or SG7_RS08465.
- 2 Phosphatidylglycerol (12-methyl-tetradecanoyl, anteiso-C15) ⇌ cardiolipin (12-methyl-tetradecanoyl, anteiso-C15) + Glycerol in the cytosol. anteisopentadecanoyl-cardiolipin synthase (EC 2.7.8.-), encoded by SG7_RS09165 or SG7_RS08465.
- 2 Phosphatidylglycerol (14-methyl-hexadecanoyl, anteiso-C17) ⇌ cardiolipin (14-methyl-hexadecanoyl, anteiso-C17) + Glycerol in the cytosol. anteisoheptadecanoyl-cardiolipin synthase (EC 2.7.8.-), encoded by SG7_RS08465 or SG7_RS09165.
- 2 Phosphatidylglycerol (12-methyltridecanoyl, iso-C14) ⇌ cardiolipin (12-methyl-tridecanoyl, iso-C14) + Glycerol in the cytosol. isotetradecanoyl-cardiolipin synthase (EC 2.7.8.-), encoded by SG7_RS09165 or SG7_RS08465.
- 2 Phosphatidylglycerol (13-methyltetradecanoyl, iso-C15) ⇌ cardiolipin (13-methyl-tetradecanoyl, iso-C15) + Glycerol in the cytosol. isopentadecanoyl-cardiolipin synthase (EC 2.7.8.-), encoded by SG7_RS09165 or SG7_RS08465.
- 2 Phosphatidylglycerol (14-methylpentadecanoyl, iso-C16) ⇌ cardiolipin (14-methyl-pentadecanoyl, iso-C16) + Glycerol in the cytosol. isohexadecanoyl-cardiolipin synthase (EC 2.7.8.-), encoded by SG7_RS09165 or SG7_RS08465.
- 2 Phosphatidylglycerol (15-methyl-hexadecanoyl, iso-C17) ⇌ cardiolipin (15-methyl-hexadecanoyl, iso-C17) + Glycerol in the cytosol. isoheptadecanoyl-cardiolipin synthase (EC 2.7.8.-), encoded by SG7_RS09165 or SG7_RS08465.
- Glycerol + NAD+ → glycerone + H+ + NADH in the cytosol. Glycerol dehydrogenase (EC 1.1.1.6), encoded by SG7_RS06440 or SG7_RS14405.
- ATP + Glycerol → ADP + Glycerol 3-phosphate + H+ in the cytosol. Glycerol Kinase (EC 2.7.1.30), encoded by SG7_RS04875.
- Dodecanoyl-ACP (n-C12:0ACP) + Glycerol 3-phosphate → 1-acyl-sn-glycerol 3-phosphate(2-) + acyl carrier protein in the cytosol. glycerol-3-phosphate acyltransferase (C12:0) (EC 2.3.1.15), encoded by SG7_RS03715 and SG7_RS08115.
- 1-acyl-sn-glycerol 3-phosphate(2-) + Dodecanoyl-ACP (n-C12:0ACP) → acyl carrier protein + 1,2-didodecanoyl-sn-glycerol 3-phosphate in the cytosol. 1-tetradecanoyl-sn-glycerol 3-phosphate O-acyltransferase (n-C12:0) (EC 2.3.1.51), encoded by SG7_RS15195.
- CTP + H+ + 1,2-didodecanoyl-sn-glycerol 3-phosphate → CDP-1,2-didodecanoylglycerol + Diphosphate in the cytosol. CDP-diacylglycerol synthetase (n-C12:0) (EC 2.7.7.41), encoded by SG7_RS05585.
- CDP-1,2-didodecanoylglycerol + Glycerol 3-phosphate → CMP + H+ + Phosphatidylglycerophosphate (didodecanoyl, n-C12:0) in the cytosol. Phosphatidylglycerol synthase (n-C12:0) (EC 2.7.8.5), encoded by SG7_RS04895 or SG7_RS13550.
- Glycerol 3-phosphate + Myristoyl-ACP (n-C14:0ACP) → 1-tetradecanoyl-sn-glycerol 3-phosphate + acyl carrier protein in the cytosol. glycerol-3-phosphate acyltransferase (C14:0) (EC 2.3.1.15), encoded by SG7_RS08115 and SG7_RS03715.
- 1-tetradecanoyl-sn-glycerol 3-phosphate + Myristoyl-ACP (n-C14:0ACP) → acyl carrier protein + 1,2-ditetradecanoyl-sn-glycerol 3-phosphate in the cytosol. 1-tetradecanoyl-sn-glycerol 3-phosphate O-acyltransferase (n-C14:0) (EC 2.3.1.51), encoded by SG7_RS15195.
- Glycerol 3-phosphate + cis-tetradec-7-enoyl-[acyl-carrier protein] (n-C14:1) → 1-tetradec-7-enoyl-sn-glycerol 3-phosphate + acyl carrier protein in the cytosol. glycerol-3-phosphate acyltransferase (C14:1) (EC 2.3.1.15), encoded by SG7_RS08115 and SG7_RS03715.
- 1-tetradec-7-enoyl-sn-glycerol 3-phosphate + cis-tetradec-7-enoyl-[acyl-carrier protein] (n-C14:1) → acyl carrier protein + 1,2-ditetradec-7-enoyl-sn-glycerol 3-phosphate in the cytosol. 1-tetradec-7-enoyl-sn-glycerol 3-phosphate O-acyltransferase (n-C14:1) (EC 2.3.1.51), encoded by SG7_RS15195.
- CTP + H+ + 1,2-ditetradec-7-enoyl-sn-glycerol 3-phosphate → CDP-1,2-ditetradec-7-enoylglycerol + Diphosphate in the cytosol. CDP-diacylglycerol synthetase (n-C14:1) (EC 2.7.7.41), encoded by SG7_RS05585.
- CDP-1,2-ditetradec-7-enoylglycerol + Glycerol 3-phosphate → CMP + H+ + Phosphatidylglycerophosphate (ditetradec-7-enoyl, n-C14:1) in the cytosol. Phosphatidylglycerol synthase (n-C14:1) (EC 2.7.8.5), encoded by SG7_RS13550 or SG7_RS04895.
- Glycerol 3-phosphate + Palmitoyl-ACP (n-C16:0ACP) → 1-hexadecanoyl-sn-glycerol 3-phosphate + acyl carrier protein in the cytosol. glycerol-3-phosphate acyltransferase (C16:0) (EC 2.3.1.15), encoded by SG7_RS08115 and SG7_RS03715.
- 1-hexadecanoyl-sn-glycerol 3-phosphate + Palmitoyl-CoA (n-C16:0CoA) → CoA + 1,2-dihexadecanoyl-sn-glycerol 3-phosphate in the cytosol. palmitoyl-1-acylglycerol-3-phosphate O-acyltransferase (EC 2.3.1.51), encoded by SG7_RS15195.
- CTP + H+ + 1,2-dihexadecanoyl-sn-glycerol 3-phosphate → CDP-1,2-dihexadecanoylglycerol + Diphosphate in the cytosol. CDP-diacylglycerol synthetase (n-C16:0) (EC 2.7.7.41), encoded by SG7_RS05585.
- CDP-1,2-dihexadecanoylglycerol + Glycerol 3-phosphate → CMP + H+ + Phosphatidylglycerophosphate (dihexadecanoyl, n-C16:0) in the cytosol. Phosphatidylglycerol synthase (n-C16:0) (EC 2.7.8.5), encoded by SG7_RS04895 or SG7_RS13550.
- 1-hexadecanoyl-sn-glycerol 3-phosphate + Palmitoyl-ACP (n-C16:0ACP) → acyl carrier protein + 1,2-dihexadecanoyl-sn-glycerol 3-phosphate in the cytosol. 1-hexadecanoyl-sn-glycerol 3-phosphate O-acyltransferase (n-C16:0) (EC 2.3.1.51), encoded by SG7_RS15195.
- Glycerol 3-phosphate + cis-hexadec-9-enoyl-[acyl-carrier protein] (n-C16:1) → 1-hexadec-9-enoyl-sn-glycerol 3-phosphate + acyl carrier protein in the cytosol. glycerol-3-phosphate acyltransferase (C16:1) (EC 2.3.1.15), encoded by SG7_RS03715 and SG7_RS08115.
- 1-hexadec-9-enoyl-sn-glycerol 3-phosphate + cis-hexadec-9-enoyl-[acyl-carrier protein] (n-C16:1) → acyl carrier protein + 1,2-dihexadec-9-enoyl-sn-glycerol 3-phosphate in the cytosol. 1-hexadec-7-enoyl-sn-glycerol 3-phosphate O-acyltransferase (n-C16:1) (EC 2.3.1.51), encoded by SG7_RS15195.
- CTP + H+ + 1,2-dihexadec-9-enoyl-sn-glycerol 3-phosphate → CDP-1,2-dihexadec-9-enoylglycerol + Diphosphate in the cytosol. CDP-diacylglycerol synthetase (n-C16:1) (EC 2.7.7.41), encoded by SG7_RS05585.
- CDP-1,2-dihexadec-9-enoylglycerol + Glycerol 3-phosphate → CMP + H+ + Phosphatidylglycerophosphate (dihexadec-9-enoyl, n-C16:1) in the cytosol. Phosphatidylglycerol synthase (n-C16:1) (EC 2.7.8.5), encoded by SG7_RS04895 or SG7_RS13550.
- Glycerol 3-phosphate + Octadecanoyl-ACP (n-C18:0ACP) → 1-octadecanoyl-sn-glycerol 3-phosphate + acyl carrier protein in the cytosol. glycerol-3-phosphate acyltransferase (C18:0) (EC 2.3.1.15), encoded by SG7_RS08115 and SG7_RS03715.
- 1-octadecanoyl-sn-glycerol 3-phosphate + Octadecanoyl-ACP (n-C18:0ACP) → acyl carrier protein + 1,2-dioctadecanoyl-sn-glycerol 3-phosphate in the cytosol. 1-octadecanoyl-sn-glycerol 3-phosphate O-acyltransferase (n-C18:0) (EC 2.3.1.51), encoded by SG7_RS15195.
- Glycerol 3-phosphate + cis-octadec-11-enoyl-[acyl-carrier protein] (n-C18:1) → 1-octadec-11-enoyl-sn-glycerol 3-phosphate + acyl carrier protein in the cytosol. glycerol-3-phosphate acyltransferase (C18:1) (EC 2.3.1.15), encoded by SG7_RS03715 and SG7_RS08115.
- 1-octadec-11-enoyl-sn-glycerol 3-phosphate + cis-octadec-11-enoyl-[acyl-carrier protein] (n-C18:1) → acyl carrier protein + 1,2-dioctadec-11-enoyl-sn-glycerol 3-phosphate in the cytosol. 1-octadec-7-enoyl-sn-glycerol 3-phosphate O-acyltransferase (n-C18:1) (EC 2.3.1.51), encoded by SG7_RS15195.
- CTP + H+ + 1,2-dioctadec-11-enoyl-sn-glycerol 3-phosphate → CDP-1,2-dioctadec-11-enoylglycerol + Diphosphate in the cytosol. CDP-diacylglycerol synthetase (n-C18:1) (EC 2.7.7.41), encoded by SG7_RS05585.
- CDP-1,2-dioctadec-11-enoylglycerol + Glycerol 3-phosphate → CMP + H+ + Phosphatidylglycerophosphate (dioctadec-11-enoyl, n-C18:1) in the cytosol. Phosphatidylglycerol synthase (n-C18:1) (EC 2.7.8.5), encoded by SG7_RS04895 or SG7_RS13550.
- fa4coa,Anteiso-C15:0 CoA Anteisopentadecanoyl-CoA + Glycerol 3-phosphate + H+ → 1-anteisopentadecanoyl-sn-glycerol 3-phosphate (12-methyl-tetradecanoyl, anteiso-C15) + CoA in the cytosol. anteisopentadecanoyl-glycerol-3-phosphate O-acyltransferase (EC 2.3.1.15), encoded by SG7_RS08115 and SG7_RS03715.
- 1-anteisopentadecanoyl-sn-glycerol 3-phosphate (12-methyl-tetradecanoyl, anteiso-C15) + fa4coa,Anteiso-C15:0 CoA Anteisopentadecanoyl-CoA → CoA + H+ + 1,2-dianteisopentadecanoyl-sn-glycerol 3-phosphate (12-methyl-tetradecanoyl, anteiso-C15) in the cytosol. anteisopentadecanoyl-1-acylglycerol-3-phosphate O-acyltransferase (EC 2.3.1.51), encoded by SG7_RS15195.
- CTP + H+ + 1,2-dianteisopentadecanoyl-sn-glycerol 3-phosphate (12-methyl-tetradecanoyl, anteiso-C15) → CDP-1,2-dianteisopentadecanoylglycerol (12-methyl-tetradecanoyl, anteiso-C15) + Diphosphate in the cytosol. anteisopentadecanoyl-phosphatidate cytidylyltransferase (EC 2.7.7.41), encoded by SG7_RS05585.
- CDP-1,2-dianteisopentadecanoylglycerol (12-methyl-tetradecanoyl, anteiso-C15) + Glycerol 3-phosphate → CMP + H+ + Phosphatidylglycerophosphate (12-methyl-tetradecanoyl, anteiso-C15) in the cytosol. anteisopentadecanoyl-CDPdiacylglycerolsn-glycerol-3-phosphate 3-phosphatidyltransferase (EC 2.7.8.5), encoded by SG7_RS13550 or SG7_RS04895.
- fa12coa,Anteiso-C17:0 CoA Anteisoheptadecanoyl-CoA + Glycerol 3-phosphate → 1-anteisoheptadecanoyl-sn-glycerol 3-phosphate (14-methyl-hexadecanoyl, anteiso-C17) + CoA in the cytosol. anteisoheptadecanoyl-glycerol-3-phosphate O-acyltransferase (EC 2.3.1.15), encoded by SG7_RS08115 and SG7_RS03715.
- 1-anteisoheptadecanoyl-sn-glycerol 3-phosphate (14-methyl-hexadecanoyl, anteiso-C17) + fa12coa,Anteiso-C17:0 CoA Anteisoheptadecanoyl-CoA → CoA + 1,2-dianteisoheptadecanoyl-sn-glycerol 3-phosphate (14-methyl-hexadecanoyl, anteiso-C17) in the cytosol. anteisoheptadecanoyl-1-acylglycerol-3-phosphate O-acyltransferase (EC 2.3.1.51), encoded by SG7_RS15195.
- CTP + H+ + 1,2-dianteisoheptadecanoyl-sn-glycerol 3-phosphate (14-methyl-hexadecanoyl, anteiso-C17) → CDP-1,2-dianteisoheptadecanoylglycerol (14-methyl-hexadecanoyl, anteiso-C17) + Diphosphate in the cytosol. anteisoheptadecanoyl-phosphatidate cytidylyltransferase (EC 2.7.7.41), encoded by SG7_RS05585.
- CDP-1,2-dianteisoheptadecanoylglycerol (14-methyl-hexadecanoyl, anteiso-C17) + Glycerol 3-phosphate → CMP + H+ + Phosphatidylglycerophosphate (14-methyl-hexadecanoyl, anteiso-C17) in the cytosol. anteisoheptadecanoyl-CDPdiacylglycerolsn-glycerol-3-phosphate 3-phosphatidyltransferase (EC 2.7.8.5), encoded by SG7_RS04895 or SG7_RS13550.
- H2O + Phosphatidylglycerophosphate (14-methyl-hexadecanoyl, anteiso-C17) → Phosphatidylglycerol (14-methyl-hexadecanoyl, anteiso-C17) + phosphate in the cytosol. anteisoheptadecanoyl-Phosphatidylglycerophosphate phosphohydrolase (EC 3.1.3.27), no gene assigned.
- CDP-1,2-dianteisoheptadecanoylglycerol (14-methyl-hexadecanoyl, anteiso-C17) + L-serine → CMP + H+ + Phosphatidylserine (14-methyl-hexadecanoyl, anteiso-C17) in the cytosol. anteisoheptadecanoyl-CDPdiacylglycerol-serine O-phosphatidyltransferase (EC 2.7.8.8), no gene assigned.
- H+ + Phosphatidylserine (14-methyl-hexadecanoyl, anteiso-C17) → CO2 + Phosphatidylethanolamine (14-methyl-hexadecanoyl, anteiso-C17) in the cytosol. anteisoheptadecanoyl-phosphatidylserine decarboxylase (EC 4.1.1.65), no gene assigned.
- H2O + 1,2-dianteisoheptadecanoyl-sn-glycerol 3-phosphate (14-methyl-hexadecanoyl, anteiso-C17) → 1,2-Dianteisoheptadecanoyl-sn-glycerol + phosphate in the cytosol. anteisoheptadecanoyl-phosphatidic acid phosphatase (EC 3.1.3.4), no gene assigned.
- 1,2-Dianteisoheptadecanoyl-sn-glycerol + UDPglucose ⇌ H+ + Monoglucosyl-1,2 dianteisoheptadecanoylglycerol + UDP in the cytosol. anteisoheptadecanoyl-UDP-glucosyltransferase (monoglucosyl), no gene assigned.
- Monoglucosyl-1,2 dianteisoheptadecanoylglycerol + UDPglucose ⇌ Diglucosyl-1,2 dianteisoheptadecanoylglycerol + H+ + UDP in the cytosol. anteisoheptadecanoyl-UDP-glucosyltransferase (diglucosyl), no gene assigned.
- 1,2-Dianteisoheptadecanoyl-sn-glycerol + ATP → ADP + H+ + 1,2-dianteisoheptadecanoyl-sn-glycerol 3-phosphate (14-methyl-hexadecanoyl, anteiso-C17) in the cytosol. anteisoheptadecanoyl-Diacylglycerol kinase (EC 2.7.1.107), encoded by SG7_RS08940.
- Glycerol 3-phosphate + H+ + fa1coa,Iso-C14:0 CoA Isotetradecanoyl-CoA → 1-isotetradecanoyl-sn-glycerol 3-phosphate (12-methyl-tridecanoyl, iso-C14) + CoA in the cytosol. isotetradecanoyl-glycerol-3-phosphate O-acyltransferase (EC 2.3.1.15), encoded by SG7_RS08115 and SG7_RS03715.
- 1-isotetradecanoyl-sn-glycerol 3-phosphate (12-methyl-tridecanoyl, iso-C14) + fa1coa,Iso-C14:0 CoA Isotetradecanoyl-CoA → CoA + H+ + 1,2-diisotetradecanoyl-sn-glycerol 3-phosphate (12-methyl-tridecanoyl, iso-C14) in the cytosol. isotetradecanoyl-1-acylglycerol-3-phosphate O-acyltransferase (EC 2.3.1.51), encoded by SG7_RS15195.
- CTP + H+ + 1,2-diisotetradecanoyl-sn-glycerol 3-phosphate (12-methyl-tridecanoyl, iso-C14) → CDP-1,2-diisotetradecanoylglycerol (12-methyl-tridecanoyl, iso-C14) + Diphosphate in the cytosol. isotetradecanoyl-phosphatidate cytidylyltransferase (EC 2.7.7.41), encoded by SG7_RS05585.
- CDP-1,2-diisotetradecanoylglycerol (12-methyl-tridecanoyl, iso-C14) + Glycerol 3-phosphate → CMP + H+ + Phosphatidylglycerophosphate (12-methyltridecanoyl, iso-C14) in the cytosol. isotetradecanoyl-CDPdiacylglycerolsn-glycerol-3-phosphate 3-phosphatidyltransferase (EC 2.7.8.5), encoded by SG7_RS04895 or SG7_RS13550.
- Glycerol 3-phosphate + H+ + fa3coa,Iso-C15:0 CoA Isopentadecanoyl-CoA → 1-isopentadecanoyl-sn-glycerol 3-phosphate (13-methyl-tetradecanoyl, iso-C15) + CoA in the cytosol. isopentadecanoyl-glycerol-3-phosphate O-acyltransferase (EC 2.3.1.15), encoded by SG7_RS08115 and SG7_RS03715.
- 1-isopentadecanoyl-sn-glycerol 3-phosphate (13-methyl-tetradecanoyl, iso-C15) + fa3coa,Iso-C15:0 CoA Isopentadecanoyl-CoA → CoA + H+ + 1,2-diisopentadecanoyl-sn-glycerol 3-phosphate (13-methyl-tetradecanoyl, iso-C15) in the cytosol. isopentadecanoyl-1-acylglycerol-3-phosphate O-acyltransferase (EC 2.3.1.51), encoded by SG7_RS15195.
- CTP + H+ + 1,2-diisopentadecanoyl-sn-glycerol 3-phosphate (13-methyl-tetradecanoyl, iso-C15) → CDP-1,2-diisopentadecanoylglycerol (13-methyl-tetradecanoyl, iso-C15) + Diphosphate in the cytosol. isopentadecanoyl-phosphatidate cytidylyltransferase (EC 2.7.7.41), encoded by SG7_RS05585.
- CDP-1,2-diisopentadecanoylglycerol (13-methyl-tetradecanoyl, iso-C15) + Glycerol 3-phosphate → CMP + H+ + Phosphatidylglycerophosphate (13-methyltetradecanoyl, iso-C15) in the cytosol. isopentadecanoyl-CDPdiacylglycerolsn-glycerol-3-phosphate 3-phosphatidyltransferase (EC 2.7.8.5), encoded by SG7_RS13550 or SG7_RS04895.
- Glycerol 3-phosphate + H+ + fa6coa,Iso-C16:0 CoA Isohexadecanoyl-CoA → 1-isohexadecanoyl-sn-glycerol 3-phosphate (14-methyl-pentadecanoyl, iso-C16) + CoA in the cytosol. isohexadecanoyl-glycerol-3-phosphate O-acyltransferase (EC 2.3.1.15), encoded by SG7_RS03715 and SG7_RS08115.
- 1-isohexadecanoyl-sn-glycerol 3-phosphate (14-methyl-pentadecanoyl, iso-C16) + fa6coa,Iso-C16:0 CoA Isohexadecanoyl-CoA → CoA + H+ + 1,2-diisohexadecanoyl-sn-glycerol 3-phosphate (14-methyl-pentadecanoyl, iso-C16) in the cytosol. isohexadecanoyl-1-acylglycerol-3-phosphate O-acyltransferase (EC 2.3.1.51), encoded by SG7_RS15195.
- CTP + H+ + 1,2-diisohexadecanoyl-sn-glycerol 3-phosphate (14-methyl-pentadecanoyl, iso-C16) → CDP-1,2-diisohexadecanoylglycerol (14-methyl-pentadecanoyl, iso-C16) + Diphosphate in the cytosol. isohexadecanoyl-phosphatidate cytidylyltransferase (EC 2.7.7.41), encoded by SG7_RS05585.
- CDP-1,2-diisohexadecanoylglycerol (14-methyl-pentadecanoyl, iso-C16) + Glycerol 3-phosphate → CMP + H+ + Phosphatidylglycerophosphate (14-methylpentadecanoyl, iso-C16) in the cytosol. isohexadecanoyl-CDPdiacylglycerolsn-glycerol-3-phosphate 3-phosphatidyltransferase (EC 2.7.8.5), encoded by SG7_RS13550 or SG7_RS04895.
- Glycerol 3-phosphate + fa11coa, Iso-C17:0 CoA Isoheptadecanoyl-CoA → 1-isoheptadecanoyl-sn-glycerol 3-phosphate (15-methyl-hexadecanoyl, iso-C17) + CoA in the cytosol. isoheptadecanoyl-glycerol-3-phosphate O-acyltransferase (EC 2.3.1.15), encoded by SG7_RS03715 and SG7_RS08115.
- 1-isoheptadecanoyl-sn-glycerol 3-phosphate (15-methyl-hexadecanoyl, iso-C17) + fa11coa, Iso-C17:0 CoA Isoheptadecanoyl-CoA → CoA + 1,2-diisoheptadecanoyl-sn-glycerol 3-phosphate (15-methyl-hexadecanoyl, iso-C17) in the cytosol. isoheptadecanoyl-1-acylglycerol-3-phosphate O-acyltransferase (EC 2.3.1.51), encoded by SG7_RS15195.
- CTP + H+ + 1,2-diisoheptadecanoyl-sn-glycerol 3-phosphate (15-methyl-hexadecanoyl, iso-C17) → CDP-1,2-diisoheptadecanoylglycerol (15-methyl-hexadecanoyl, iso-C17) + Diphosphate in the cytosol. isoheptadecanoyl-phosphatidate cytidylyltransferase (EC 2.7.7.41), encoded by SG7_RS05585.
- CDP-1,2-diisoheptadecanoylglycerol (15-methyl-hexadecanoyl, iso-C17) + Glycerol 3-phosphate → CMP + H+ + Phosphatidylglycerophosphate (15-methyl-hexadecanoyl, iso-C17) in the cytosol. isoheptadecanoyl-CDPdiacylglycerolsn-glycerol-3-phosphate 3-phosphatidyltransferase (EC 2.7.8.5), encoded by SG7_RS04895 or SG7_RS13550.
- H2O + Phosphatidylglycerophosphate (15-methyl-hexadecanoyl, iso-C17) → Phosphatidylglycerol (15-methyl-hexadecanoyl, iso-C17) + phosphate in the cytosol. isoheptadecanoyl-Phosphatidylglycerophosphate phosphohydrolase (EC 3.1.3.27), no gene assigned.
- CDP-1,2-diisoheptadecanoylglycerol (15-methyl-hexadecanoyl, iso-C17) + L-serine → CMP + H+ + Phosphatidylserine (15-methyl-hexadecanoyl, iso-C17) in the cytosol. isoheptadecanoyl-CDPdiacylglycerol-serine O-phosphatidyltransferase (EC 2.7.8.8), no gene assigned.
- H+ + Phosphatidylserine (15-methyl-hexadecanoyl, iso-C17) → CO2 + Phosphatidylethanolamine (15-methyl-hexadecanoyl, iso-C17) in the cytosol. isoheptadecanoyl-phosphatidylserine decarboxylase (EC 4.1.1.65), no gene assigned.
- H2O + 1,2-diisoheptadecanoyl-sn-glycerol 3-phosphate (15-methyl-hexadecanoyl, iso-C17) → 1,2-Diisoheptadecanoyl-sn-glycerol + phosphate in the cytosol. isoheptadecanoyl-phosphatidic acid phosphatase (EC 3.1.3.4), no gene assigned.
- 1,2-Diisoheptadecanoyl-sn-glycerol + ATP → ADP + H+ + 1,2-diisoheptadecanoyl-sn-glycerol 3-phosphate (15-methyl-hexadecanoyl, iso-C17) in the cytosol. isoheptadecanoyl-Diacylglycerol kinase (EC 2.7.1.107), encoded by SG7_RS08940.
- CTP + Glycerol 3-phosphate + H+ → CDPglycerol + Diphosphate in the cytosol. glycerol-3-phosphate cytidylyltransferase (EC 2.7.7.39), no gene assigned.
- Glycerol 3-phosphate + NAD+ ⇌ Dihydroxyacetone phosphate + H+ + NADH in the cytosol. Glycerol-3-Phosphate Dehydrogenase (NAD) (EC 1.1.1.94), encoded by SG7_RS14205 or SG7_RS09090.
- Glycerol 3-phosphate + NADP+ → Dihydroxyacetone phosphate + H+ + NADPH in the cytosol. glycerol-3-phosphate dehydrogenase (NADP) (EC 1.1.1.94), encoded by SG7_RS09090 or SG7_RS14205.
- Glycerol 3-phosphate + O2 → Dihydroxyacetone phosphate + Hydrogen peroxide in the cytosol. glycerol 3 phosphate oxidase (EC 1.1.3.21), encoded by SG7_RS04880.
- CDP-1,2-dioctadecanoylglycerol + L-serine → CMP + H+ + phosphatidylserine (dioctadecanoyl, n-C18:0) in the cytosol. Phosphatidylserine syntase (n-C18:0) (EC 2.7.8.8), no gene assigned.
- H+ + phosphatidylserine (dioctadecanoyl, n-C18:0) → CO2 + phosphatidylethanolamine (dioctadecanoyl, n-C18:0) in the cytosol. Phosphatidylserine decarboxylase (n-C18:0) (EC 4.1.1.65), no gene assigned.
- Acetyl-CoA + H2O + 2,3,4,5-Tetrahydrodipicolinate ⇌ N Acetyl L 2 amino 6 oxopimelate + CoA in the cytosol. apolipoprotein N acyl transferase (EC 2.3.1.-), encoded by 1157429.3.1576.peg.
- 1,2-Diacyl-sn-glycerol (didodecanoyl, n-C12:0) + ATP → ADP + H+ + 1,2-didodecanoyl-sn-glycerol 3-phosphate in the cytosol. diacylglycerol kinase (n-C12:0) (EC 2.7.1.107), encoded by SG7_RS08940.
- 1,2-Diacyl-sn-glycerol (ditetradecanoyl, n-C14:0) + ATP → ADP + H+ + 1,2-ditetradecanoyl-sn-glycerol 3-phosphate in the cytosol. diacylglycerol kinase (n-C14:0) (EC 2.7.1.107), encoded by SG7_RS08940.
- 1,2-Diacyl-sn-glycerol (ditetradec-7-enoyl, n-C14:1) + ATP → ADP + H+ + 1,2-ditetradec-7-enoyl-sn-glycerol 3-phosphate in the cytosol. diacylglycerol kinase (n-C14:1) (EC 2.7.1.107), encoded by SG7_RS08940.
- 1,2-Diacyl-sn-glycerol (dihexadecanoyl, n-C16:0) + ATP → ADP + H+ + 1,2-dihexadecanoyl-sn-glycerol 3-phosphate in the cytosol. diacylglycerol kinase (n-C16:0) (EC 2.7.1.107), encoded by SG7_RS08940.
- 1,2-Diacyl-sn-glycerol (dihexadec-9-enoyl, n-C16:1) + ATP → ADP + H+ + 1,2-dihexadec-9-enoyl-sn-glycerol 3-phosphate in the cytosol. diacylglycerol kinase (n-C16:1) (EC 2.7.1.107), encoded by SG7_RS08940.
- 1,2-Diacyl-sn-glycerol (dioctadecanoyl, n-C18:0) + ATP → ADP + H+ + 1,2-dioctadecanoyl-sn-glycerol 3-phosphate in the cytosol. diacylglycerol kinase (n-C18:0) (EC 2.7.1.107), encoded by SG7_RS08940.
- 1,2-Diacyl-sn-glycerol (dioctadec-11-enoyl, n-C18:1) + ATP → ADP + H+ + 1,2-dioctadec-11-enoyl-sn-glycerol 3-phosphate in the cytosol. diacylglycerol kinase (n-C18:1) (EC 2.7.1.107), encoded by SG7_RS08940.
- sn-Glycero-3-phosphocholine + H2O → Choline + Glycerol 3-phosphate + H+ in the cytosol. Glycerophosphodiester Phosphodiesterase (Glycerophosphocholine) (EC 3.1.4.2, 3.1.4.46), encoded by SG7_RS12755 or SG7_RS05365.
- sn-Glycero-3-phosphoethanolamine + H2O → Ethanolamine + Glycerol 3-phosphate + H+ in the cytosol. Glycerophosphodiester phosphodiesterase (Glycerophosphoethanolamine) (EC 3.1.4.46), encoded by SG7_RS12755 or SG7_RS05365.
- Glycerophosphoglycerol + H2O → Glycerol 3-phosphate + Glycerol + H+ in the cytosol. Glycerophosphodiester phosphodiesterase (Glycerophosphoglycerol) (EC 3.1.4.46), encoded by SG7_RS05365 or SG7_RS12755.
- 1,2-Dianteisopentadecanoyl-sn-glycerol + ATP → ADP + H+ + 1,2-dianteisopentadecanoyl-sn-glycerol 3-phosphate (12-methyl-tetradecanoyl, anteiso-C15) in the cytosol. anteisopentadecanoyl-Diacylglycerol kinase (EC 2.7.1.107), encoded by SG7_RS08940.
- 1,2-Diisohexadecanoyl-sn-glycerol + ATP → ADP + H+ + 1,2-diisohexadecanoyl-sn-glycerol 3-phosphate (14-methyl-pentadecanoyl, iso-C16) in the cytosol. isohexadecanoyl-Diacylglycerol kinase (EC 2.7.1.107), encoded by SG7_RS08940.
- 1,2-Diisopentadecanoyl-sn-glycerol + ATP → ADP + H+ + 1,2-diisopentadecanoyl-sn-glycerol 3-phosphate (13-methyl-tetradecanoyl, iso-C15) in the cytosol. isopentadecanoyl-Diacylglycerol kinase (EC 2.7.1.107), encoded by SG7_RS08940.
- 1,2-Diisotetradecanoyl-sn-glycerol + ATP → ADP + H+ + 1,2-diisotetradecanoyl-sn-glycerol 3-phosphate (12-methyl-tridecanoyl, iso-C14) in the cytosol. isotetradecanoyl-Diacylglycerol kinase (EC 2.7.1.107), encoded by SG7_RS08940.